One subsystem of iCN718 strain model 470.2912, a genome-scale metabolic model of Acinetobacter baumannii strain 470.2912: 3 reactions and 5 genes.

reaction | equation | compartment | EC | gene rule | PMID
2 aminoethylphosphonate pyruvate transaminase | 2-Aminoethylphosphonate + Pyruvate <-> Phosphonoacetaldehyde + L-Alanine | cytosol | 2.6.1.37 | ABAYE2318 | -
Phosphonoacetaldehyde hydrolase | Phosphonoacetaldehyde + H2O <-> Acetaldehyde + Phosphate | cytosol | 3.11.1.1 | ABAYE2317 | -
CERMT | 2-Aminoethylphosphonate + N-acylsphingosine <-> CMP C9H12N3O8P + Ceramide 1-phosphate(2-) | cytosol | - | ABAYE1103 or ABAYE3258 or ABAYE3750 | -

Subsystem: Aminophosphonate metabolism